Sulfur metabolism in Streptococcus mutans 66 2A
Subsystem of AGORA2 Streptococcus mutans 66 2A, a genome-scale metabolic model of Streptococcus mutans 66 2A, version 2.01. It holds 7 reactions and 10 genes.

1. S-Alkyl-L-cysteine S-oxide alkyl-sulfenate-lyase (ACOASL)
   S-Alkyl-L-cysteine S-oxide <=> 2-aminoacrylic acid + Alkyl sulfenate  (cytosol)
   Genes: WP_032531286.1 or SMU94_RS07855

2. thiol-containing-reductant:hydroperoxide oxidoreductase (H2O2OR)
   2 Aryl thiol + Hydroperoxide <=> Water + alcohol + Oxidized thiol-containing reductant (R-S-S-R)  (cytosol)
   Genes: ahpC [WP_002263620.1]

3. 2-mercaptoethanesulfonate,acetoacetate:NADP+ oxidoreductase (MESAAOR)
   Acetoacetate + Coenzyme M + Nicotinamide adenine dinucleotide phosphate <=> Carbon dioxide + Nicotinamide adenine dinucleotide phosphate - reduced + 2-(2-Oxopropylthio)ethanesulfonate  (cytosol)
   Genes: WP_002274318.1

4. S-Methyl-3-phospho-1-thio-D-glycerate phosphohydrolase (MPTGPH)
   Water + S-Methyl-3-phospho-1-thio-D-glycerate <=> proton + S-Methyl-1-thio-D-glycerate + hydrogenphosphate  (cytosol)
   Genes: WP_002304935.1 or SMU94_RS00830

5. Thioredoxin reductase (EC 1.8.1.9) (TRDRr)
   proton + Nicotinamide adenine dinucleotide phosphate - reduced + Oxidized thioredoxin <=> Nicotinamide adenine dinucleotide phosphate + Reduced thioredoxin  (cytosol)
   Genes: WP_002304904.1 or SMU94_RS01125 or SMU94_RS05705
   MetaNetX MNXR84310

6. Thiosulfate thiol sulfurtransferase (TSULST)
   2 Reduced glutathione + thiosulfate(2-) <=> Oxidized glutathione + Hydrogen sulfide + Sulfite  (cytosol)
   Genes: SMU94_RS07340
   MetaNetX MNXR84885

7. Hydrogen sulfide oxidation (H2SO)
   Hydrogen sulfide + 2 O2 => 2 proton + sulfate  (cytosol)

Genes: WP_032531286.1, SMU94_RS07855, ahpC, WP_002274318.1, WP_002304935.1, SMU94_RS00830, WP_002304904.1, SMU94_RS01125, SMU94_RS05705, SMU94_RS07340